Pathway: Vancomycin resistance - Helicobacter pylori oki422
KEGG pathway hpyf01502
Organism: Helicobacter pylori oki422 (Prokaryotes > Bacteria > Campylobacterota > Helicobacter)
The steps and any description are KEGG's general ones. This genome's genes are matched to them by orthology.
Class: Human Diseases > Drug resistance: antimicrobial

Vancomycin (VCM) is a glycopeptide antibiotic agent that inhibits the synthesis of peptidolgycan in the production of bacterial cell walls. It is active in most Gram-positive bacteria and acts by binding to the D-Ala-D-Ala C-terminus of pentapeptide, thus blocking the addition of subunits to the peptidoglycan backbone. The resistance to VCM was first described among enterococci in the late 1980s in Europe. Subsequently, vancomycin-resistant enteococci (VRE) have been observed in many countries. The genes encoding resistance are carried on plasmids that can tranfer themselves from cell to cell and on tranponsons that can jump from plamids to the chromosome. Up to now, at least six resistance operon types are characterized, namely VanA, VanB, VanC, VanD, VanE and VanG. The VanA and VanB operons are detected on plasmids or in the chromosome, whereas the rest are found in the chromosome. In addition, Streptomyces, which is non-pathogenic, non-glycopeptide-producing actinomycete, also shows high-level resistance to VCM. In Streptomyces, novel genes (vanK and vanJ) are characterized with no counterparts found in the resistance clusters of pathogenic bacteria. The expression of vancomycin resistance pathway is induced by the VanS-VanR two component system, and D-Ala-D-Lac or D-Ala-D-Ser dipsipeptides are formed in place of D-Ala-D-Ala dipeptide. Thus, VCM cannot bind to pentadepsipeptide[D-Lac] or pentadepsipeptide[D-Ser]. The D-Ala-D-Lac variation shows high levels of resistance to VCM, especially in VanA type, wheras the D-Ala-D-Ser variation shows low levels of resistance. The modified pepidoglycan can interact with cross-linking enzymes (PBPs), thus cell wall is successfully formed.

## Genes
HPOKI422_03345: D-alanine--D-alanine ligase [K01921; EC 6.3.2.4]
HPOKI422_04930: alanine racemase [K01775; EC 5.1.1.1]
HPOKI422_03335: UDP-MurNac-pentapeptide presynthetase MurF [K01929; EC 6.3.2.10]
HPOKI422_04565: phospho-N-acetylmuramoyl-pentapeptide-transferase [K01000; EC 2.7.8.13]
HPOKI422_06110: UDP-diphospho-muramoylpentapeptide beta-N-acetylglucosaminyltransferase [K02563; EC 2.4.1.227]
